One subsystem of Path2Models BMID000000141355, a genome-scale metabolic model of Helicobacter mustelae (strain ATCC 43772 / LMG 18044 / NCTC 12198 / 12198): 21 reactions and 37 genes.
The model assigns no subsystems; reactions are grouped by the KEGG pathway of their KEGG reaction, so a group may be only a fragment of its pathway. Arrows are two-way because the pipeline did not curate directions.

reaction | equation | compartment | EC | gene rule | PMID
isocitrate hydro-lyase (cis-aconitate-forming) | H2O + cis-aconitate(3-) <-> isocitrate(3-) | intracellular | 4.2.1.3 | HMU05550 | -
Isocitrate:NADP+ oxidoreductase (decarboxylating) | CO(2) + 2-oxoglutarate + NADPH <-> NADP(+) + isocitrate(3-) | intracellular | 1.1.1.42 | HMU04060 | -
5,10-methylenetetrahydrofolate:NADP+ oxidoreductase | (6R)-5,10-methylenetetrahydrofolate + NADP(+) <-> (6R)-5,10-methenyltetrahydrofolate + NADPH | intracellular | 1.5.1.5 | HMU06450 or MetaCyc_GJBK_668_MONOMER | -
5,10-Methenyltetrahydrofolate 5-hydrolase (decyclizing) | H2O + (6R)-5,10-methenyltetrahydrofolate <-> H(+) + 10-formyltetrahydrofolate(2-) | intracellular | 3.5.4.9, 6.3.4.3 | HMU06450 or MetaCyc_GJBK_668_MONOMER | -
Formate:tetrahydrofolate ligase (ADP-forming) | ATP + formate + (6S)-5,6,7,8-tetrahydrofolate <-> 10-formyltetrahydrofolate(2-) + ADP + phosphate | intracellular | 3.5.4.9, 6.3.4.3 | HMU07720 or HMU11830 or MetaCyc_GJBK_668_MONOMER | -
citrate hydro-lyase (cis-aconitate-forming) | H2O + cis-aconitate(3-) <-> citrate | intracellular | 4.2.1.3, 4.2.1.4 | HMU05550 or MetaCyc_GJBK_581_MONOMER | -
acetyl-CoA:oxaloacetate C-acetyltransferase [(pro-S)-carboxymethyl-forming, ADP-phosphorylating] | CoA + citrate + ATP <-> acetyl-CoA(4-) + oxaloacetate + ADP + phosphate | intracellular | 2.3.3.8, 4.1.3.6 | HMU04620 | -
pyruvate:ferredoxin 2-oxidoreductase (CoA-acetylating) | H(+) + CO(2) + reduced ferredoxin + acetyl-CoA(4-) <-> CoA + oxidized ferredoxin + pyruvate | intracellular | 1.2.7.-, 1.2.7.1 | HMU05400 or HMU05410 or HMU05420 or HMU05430 or MetaCyc_GJBK_566_MONOMER or MetaCyc_GJBK_567_MONOMER | -
2-oxoglutarate:ferredoxin oxidoreductase (decarboxylating) | 2 H(+) + CO(2) + 2 reduced ferredoxin + succinyl-CoA(5-) <-> CoA + 2 oxidized ferredoxin + 2-oxoglutarate | intracellular | 1.2.7.3 | HMU04720 or HMU04730 or HMU04740 or HMU04750 | -
ATP:pyruvate,water phosphotransferase | H2O + pyruvate + ATP <-> 2 H(+) + AMP + phosphoenolpyruvate + phosphate | intracellular | 2.7.9.2 | HMU07970 or MetaCyc_GJBK_823_MONOMER | -
phosphate:oxaloacetate carboxy-lyase (adding phosphate;phosphoenolpyruvate-forming) | H(+) + oxaloacetate + phosphate <-> CO(2) + H2O + phosphoenolpyruvate | intracellular | 4.1.1.31 | HMU13380 | -
Acetyl-CoA:acetyl-CoA C-acetyltransferase | CoA + acetoacetyl-CoA(4-) <-> 2 acetyl-CoA(4-) | intracellular | 2.3.1.16, 2.3.1.9 | HMU10780 | -
acetyl-CoA:phosphate acetyltransferase | CoA + acetyl phosphate(2-) <-> acetyl-CoA(4-) + phosphate | intracellular | 2.3.1.8 | HMU00340 or MetaCyc_GJBK_32_MONOMER | -
Acetyl-CoA:carbon-dioxide ligase (ADP-forming) | H(+) + malonyl-CoA(5-) + ADP + phosphate <-> acetyl-CoA(4-) + ATP + bicarbonate | intracellular | 6.4.1.2 | HMU01340 or HMU02340 or HMU02350 or HMU05490 | -
Acetate:CoA ligase (AMP-forming) | diphosphate(3-) + AMP + acetyl-CoA(4-) <-> CoA + acetate + ATP | intracellular | 6.2.1.1 | - | -
ATP:acetate phosphotransferase | acetyl phosphate(2-) + ADP <-> acetate + ATP | intracellular | 2.7.2.1, 2.7.2.15 | HMU00350 or MetaCyc_GJBK_33_MONOMER | -
(S)-malate:NAD+ oxidoreductase | H(+) + NADH(2-) + oxaloacetate <-> NAD(+) + (S)-malate | intracellular | 1.1.1.299, 1.1.1.37, 1.1.1.38 | - | -
(S)-malate hydro-lyase (fumarate-forming) | H2O + fumarate(2-) <-> (S)-malate | intracellular | 4.2.1.2 | HMU01080 or HMU01090 or MetaCyc_GJBK_113_MONOMER or MetaCyc_GJBK_114_MONOMER | -
5-methyltetrahydrofolate:NAD+ oxidoreductase | H(+) + NADH(2-) + (6R)-5,10-methylenetetrahydrofolate <-> 5-methyltetrahydrofolate(2-) + NAD(+) | intracellular | 1.5.1.20 | - | -
Succinate:(acceptor) oxidoreductase | H(+) + succinate(2-) + FAD <-> H(+) + FADH2 + fumarate(2-) | intracellular | 1.3.5.1, 1.3.99.1 | HMU13880 or HMU13890 or HMU13900 | -
(S)-3-Hydroxybutanoyl-CoA hydro-lyase | H2O + crotonoyl-CoA(4-) <-> (S)-3-hydroxybutanoyl-CoA(4-) | intracellular | 4.2.1.-, 4.2.1.116, 4.2.1.17, 4.2.1.55 | - | -

Genes: HMU05400, HMU05410, HMU05420, HMU05430, MetaCyc_GJBK_566_MONOMER, MetaCyc_GJBK_567_MONOMER, HMU04720, HMU04730, HMU04740, HMU04750, HMU01080, HMU01090, MetaCyc_GJBK_113_MONOMER, MetaCyc_GJBK_114_MONOMER, HMU05550, MetaCyc_GJBK_581_MONOMER, HMU10780, HMU00340, MetaCyc_GJBK_32_MONOMER, HMU00350, MetaCyc_GJBK_33_MONOMER, HMU04060, HMU13380, HMU07970, MetaCyc_GJBK_823_MONOMER, HMU01340, HMU02340, HMU02350, HMU05490, HMU13880, HMU13890, HMU13900, HMU06450, MetaCyc_GJBK_668_MONOMER, HMU07720, HMU11830, HMU04620

Subsystem: Carbon fixation pathways in prokaryotes